bin49.fa_assembly.RAST.mdl (vicru93/Community-scale-metabolic-modelling-in-AD): methanofuran biosynthesis
Organism: an organism or community that the file does not name
6 reactions and 3 genes.
The model file names no subsystems; reactions are grouped by the subsystem or pathway that their identifiers have in BiGG, VMH, KEGG or MetaCyc, so a group may be only a fragment of its pathway.

1. [c0] (rxn43971_c0), EC 4.2.3.153
   2 Glyceraldehyde3-phosphate → 2 H2O + Phosphate + (4-formyl-2-furyl)methyl phosphate  (cytosol)
   Genes: bin49.fa_assembly.RAST.CDS.1835
   Rhea 43537; MetaNetX MNXR114244

2. rxn47122_c0, EC 2.6.1.108
   L-Alanine + (4-formyl-2-furyl)methyl phosphate → Pyruvate + 2-methylamine-furan phosphate  (cytosol)
   Rhea 43565; MetaNetX MNXR114341

3. [c0] (rxn48557_c0), EC 2.7.4.31
   ATP + H+ + 2-methylamine-furan phosphate ⇌ ADP + 5-(aminomethyl)-3-furanmethanol diphosphate  (cytosol)
   Genes: bin49.fa_assembly.RAST.CDS.2241 and bin49.fa_assembly.RAST.CDS.2241_mRNA
   Rhea 47837; MetaNetX MNXR114342

4. rxn41725_c0, EC 2.5.1.131
   (2S)-2-azaniumyl-5-{[2-(4-hydroxyphenyl)ethyl]amino}-5-oxopentanoate + 5-(aminomethyl)-3-furanmethanol diphosphate → PPi + H+ + (2S)-2-azaniumyl-5-{[2-(4-{[5-(azaniumylmethyl)furan-3-yl]methoxy}phenyl)ethyl]amino}-5-oxopentanoate  (cytosol)
   Rhea 47841; MetaNetX MNXR114343

5. rxn42902_c0
   (2S)-2-azaniumyl-5-{[2-(4-{[5-(azaniumylmethyl)furan-3-yl]methoxy}phenyl)ethyl]amino}-5-oxopentanoate + 2 L-Glutamate → 2 H2O + methanofuran b  (cytosol)
   MetaNetX MNXR119732

6. rxn47516_c0, EC 6.3.4.24
   ATP + L-Glutamate + Tyramine → (2S)-2-azaniumyl-5-{[2-(4-hydroxyphenyl)ethyl]amino}-5-oxopentanoate + ADP + Phosphate + H+  (cytosol)
   Rhea 43545; MetaNetX MNXR114214

Genes: bin49.fa_assembly.RAST.CDS.1835, bin49.fa_assembly.RAST.CDS.2241, bin49.fa_assembly.RAST.CDS.2241_mRNA